One subsystem of output_orthofinder_from_CFT073 (PaulineGHG/aucomana), a genome-scale metabolic model of an organism or community that the file does not name: 3 reactions and 3 genes.

1. Glutamate 5-kinase
   L-glutamate + ATP -> γ-L-glutamyl 5-phosphate + ADP  (cytosol)
   Genes: SF0292

2. Gamma-glutamyl phosphate reductase
   γ-L-glutamyl 5-phosphate + NADPH + H+ -> phosphate + NADP+ + L-glutamate-5-semialdehyde  (cytosol)
   Genes: SF0293

3. Pyrroline-5-carboxylate reductase
   (S)-1-pyrroline-5-carboxylate + NAD(P)H + 2 H+ -> L-proline + NAD(P)+  (cytosol)
   Genes: SF0322

Subsystem: L-proline biosynthesis I